Carbon fixation pathways in prokaryotes in Treponema pallidum subsp. pallidum DAL-1
Subsystem of Path2Models BMID000000141202, a genome-scale metabolic model of Treponema pallidum subsp. pallidum DAL-1. It holds 8 reactions and 9 genes.
The model assigns no subsystems; reactions are grouped by the KEGG pathway of their KEGG reaction, so a group may be only a fragment of its pathway. Arrows are two-way because the pipeline did not curate directions.

- CoA + acetyl phosphate(2-) <-> acetyl-CoA(4-) + phosphate in the intracellular. acetyl-CoA:phosphate acetyltransferase (EC 2.3.1.8), encoded by TPADAL_0094.
- H(+) + CO(2) + reduced ferredoxin + acetyl-CoA(4-) <-> CoA + oxidized ferredoxin + pyruvate in the intracellular. pyruvate:ferredoxin 2-oxidoreductase (CoA-acetylating) (EC 1.2.7.-, 1.2.7.1), encoded by TPADAL_0939.
- pyruvate + ATP + phosphate <-> H(+) + diphosphate(3-) + AMP + phosphoenolpyruvate in the intracellular. ATP:pyruvate,phosphate phosphotransferase (EC 2.7.9.1), encoded by TPADAL_0746.
- H(+) + oxaloacetate + phosphate <-> CO(2) + H2O + phosphoenolpyruvate in the intracellular. phosphate:oxaloacetate carboxy-lyase (adding phosphate;phosphoenolpyruvate-forming) (EC 4.1.1.31), encoded by TPADAL_0122.
- pyruvate + ATP + bicarbonate <-> H(+) + oxaloacetate + ADP + phosphate in the intracellular. Pyruvate:carbon-dioxide ligase (ADP-forming) (EC 6.4.1.1), encoded by TPADAL_0055 or TPADAL_0056 or TPADAL_0057.
- acetyl phosphate(2-) + ADP <-> acetate + ATP in the intracellular. ATP:acetate phosphotransferase (EC 2.7.2.1, 2.7.2.15), encoded by TPADAL_0476.
- (6R)-5,10-methylenetetrahydrofolate + NADP(+) <-> (6R)-5,10-methenyltetrahydrofolate + NADPH in the intracellular. 5,10-methylenetetrahydrofolate:NADP+ oxidoreductase (EC 1.5.1.5), encoded by TPADAL_0732.
- H2O + (6R)-5,10-methenyltetrahydrofolate <-> H(+) + 10-formyltetrahydrofolate(2-) in the intracellular. 5,10-Methenyltetrahydrofolate 5-hydrolase (decyclizing) (EC 3.5.4.9, 6.3.4.3), encoded by TPADAL_0732.